1170318.3 (emmamglass/PATHGENN): Reactions with no subsystem
Organism: Cutibacterium avidum 44067
127 reactions and 133 genes.
Identifiers like gba:J421_2715 are KEGG genes, often of other species, which seem to stand in for this genome's matching genes.

1. Pled, EC 2.7.7.65
   2 GTP ⇌ 2 PPi + 2 H+ + cdiGMP  (cytosol)
   Genes: gba:J421_2715 or aua:M673_11680 or wsu:WS0344 or mbu:Mbur_1899 or rpc:RPC_3308 or din:Selin_2550 or scl:sce1764 or pcay:FRD00_14370

2. ATP:adenylylsulfate 3'-phosphotransferase, EC 2.7.1.25
   Adenylylselenate + ATP ⇌ 3'-Phosphoadenylylselenate + ADP + H+  (cytosol)
   Genes: rop:ROP_09870 or dvn:HQ394_03370 or aol:S58_11700 or brk:CWS35_01960 or nio:NITINOP_1277

3. 6-Phospho-Beta-D-Glucosyl-(1->4)-D-Glucose 6-Phosphoglucohydrolase, EC 3.2.1.86
   cellobiose 6-phoshate + H2O ⇌ beta-D-Glucose 6-phosphate + beta-D-Glucose  (cytosol)
   Genes: pra:PALO_10255

4. 1.3.1.10-RXN, EC 1.3.1.104, 1.3.1.39
   Acyl-[acyl-carrier protein] + NADP ⇌ trans-2,3-Dehydroacyl-[acyl-carrier protein] + NADPH + H+  (cytosol)
   Genes: aab:A4R43_12615

5. (FeFe)-hydrogenase, EC 1.12.7.2, 1.12.99.-
   2 Reducedferredoxin + 2 H+ ⇌ 2 Oxidizedferredoxin + H2  (cytosol)
   Genes: barc:AOA65_1904 or tye:THEYE_A0988 or hut:Huta_2228 or vai:BU251_04515 or thg:TCELL_1277

6. 2-oxoglutarate synthase, EC 1.2.7.3
   CO2 + H+ + Succinyl-CoA + Reducedferredoxin ⇌ CoA + 2-Oxoglutarate + Oxidizedferredoxin  (cytosol)
   Genes: pra:PALO_01470 or pra:PALO_01465

7. Dihydrolipoamide Dehydrogenase, EC 1.8.1.4
   Dihydrolipoamide + NAD ⇌ Lipoamide + NADH + H+  (cytosol)
   Genes: pra:PALO_04850 or dru:Desru_3401 or mac:MA_1652

8. PYRUVATEDECARB-RXN, EC 1.2.4.1
   Pyruvate + H+ + Lipoamide → CO2 + S-Acetyldihydrolipoamide  (cytosol)
   Genes: pra:PALO_00610 or pra:PALO_00605 or pra:PALO_06100

9. 3-Methyl-2-Oxobutanoate:Lipoamide Oxidoreductase(Decarboxylating And Acceptor-2-Methylpropanoylating), EC 1.2.4.4
   H+ + 3-Methyl-2-oxobutanoate + Lipoamide → S-(2-Methylpropionyl)-dihydrolipoamide + CO2  (cytosol)
   Genes: sta:STHERM_c19760

10. 2-oxoisovalerate dehydrogenase, putative / 3-methyl-2-oxobutanoate dehydrogenase, putative / branched-chain alpha-keto acid dehydrogenase E1 alpha subunit, putative, EC 1.2.4.4
   2-Oxo-3-methylvalerate + H+ + Lipoamide ⇌ S-(2-Methylbutanoyl)-dihydrolipoamide + CO2  (cytosol)
   Genes: sta:STHERM_c19760

11. 4-Methyl-2-Oxopentanoate:[Dihydrolipoyllysine-Residue (2-Methylpropanoyl)Transferase] Lipoyllysine 2-Oxidoreductase (Decarboxylating, Acceptor-2-Methylpropanoylating), EC 1.2.4.4
   4MOP + Lipoamide ⇌ S-(3-Methylbutanoyl)-dihydrolipoamide-E + CO2  (cytosol)
   Genes: sta:STHERM_c19760

12. Geranylgeranyl Reductase
   Geranylgeranyl diphosphate + NADPH + 5 H+ ⇌ NADP + Phytyl diphosphate  (cytosol)
   Genes: ctm:Cabther_A0150

13. NADH:(quinone-acceptor) oxidoreductase, EC 1.6.5.2
   Vitamin K + NADH + H+ ⇌ Reduced Vitamin K + NAD  (cytosol)
   Genes: fki:FK004_05220 or dat:HRM2_16600

14. ATP:N-acetyl-D-glucosamine 1-phosphotransferase, EC 2.7.1.162
   N-Acetyl-beta-D-glucosamine + ATP ⇌ 2-acetamido-2-deoxy-1-O-phosphonato-alpha-D-glucopyranose + ADP + H+  (cytosol)
   Genes: sgn:SGRA_0649 or cgrn:4412665_01849

15. 3'(2'),5'-BISPHOSPHATE-NUCLEOTIDASE-RXN, EC 3.1.3.7
   Adenosine 3-5-bisphosphate + H2O → Phosphate + AMP  (cytosol)
   Genes: pri:PRIO_2916 or pra:PALO_04445 or kst:KSMBR1_2007 or dal:Dalk_2742

16. (Deoxyribonucleotide)n:5'-phospho-(deoxyribonucleotide)m ligase (AMP-forming, NMN-forming), EC 6.5.1.2
   DNA 5'-phosphate + NAD ⇌ Nicotinamide ribonucleotide + DNA + AMP  (cytosol)
   Genes: pra:PALO_03055 or rum:CK1_05510

17. (Deoxyribonucleotide)n:5'-phospho-(deoxyribonucleotide)m ligase (AMP-forming), EC 6.5.1.1
   DNA 5'-phosphate + ATP ⇌ PPi + AMP + DNA  (cytosol)
   Genes: dts:BI380_23280

18. acyl-ACP:1-acyl-sn-glycerol-3-phosphate 2-O-acyltransferase, EC 2.3.1.51
   1-Acyl-sn-glycerol 3-phosphate + Acyl-[acyl-carrier protein] ⇌ ACP + 1,2-diacyl-sn-glycerol 3-phosphate  (cytosol)
   Genes: pra:PALO_03595 or pbo:PACID_12430 or pra:PALO_04265 or pra:PALO_07200 or pra:PALO_11125

19. glycoprotein-phosphatidylinositol phosphatidohydrolase, EC 3.1.4.50
   H2O ⇌ 1,2-diacyl-sn-glycerol 3-phosphate  (cytosol)

20. rxn45246_c
   6 NADPH + 9 H+ + strcoa + 3 D-methylmalonyl-CoA + ACP ⇌ 3 H2O + 6 NADP + 4 CoA + 3 CO2  (cytosol)

21. L-serine:tRNASec ligase (AMP-forming), EC 6.1.1.11
   tRNA(Sec) + ATP + L-Serine ⇌ L-Seryl-tRNA(Sec) + 2 ADP + PPi + AMP  (cytosol)
   Genes: pra:PALO_11255

22. Cytochrome C Oxidase, EC 1.7.2.1, 1.9.3.1
   O2 + 4 H+ + 4 Cytochrome c2+ ⇌ 2 H2O + 4 Cytochrome c3+  (cytosol)
   Genes: hhy:Halhy_4875 or cqf:GBG65_17490 or pra:PALO_07300 or pra:PALO_07260 or pad:TIIST44_10950

23. (S)-2-Acetolactate pyruvate-lyase (carboxylating), EC 2.2.1.6
   2-Hydroxyethyl-ThPP + Pyruvate ⇌ TPP + (2S)-2-hydroxy-2-methyl-3-oxobutanoate  (cytosol)
   Genes: pra:PALO_04210 or pra:PALO_04205

24. (S)-2-Aceto-2-hydroxybutanoate pyruvate-lyase (carboxylating), EC 2.2.1.6
   2-Oxobutyrate + 2-Hydroxyethyl-ThPP ⇌ 2-Aceto-2-hydroxybutanoate + TPP  (cytosol)
   Genes: pra:PALO_04210 or pra:PALO_04205

25. 2-Acetolactate pyruvate-lyase (carboxylating), EC 2.2.1.6
   Pyruvate + 2-Hydroxyethyl-ThPP ⇌ TPP + ALCTT  (cytosol)
   Genes: pra:PALO_04210 or pra:PALO_04205

26. O4 Succinyl L Homoserine Hydrogen Sulfide S 3 Amino 3 Carboxypropyl Transferase; O Succinyl L Homoserine Succinate Lyase Adding Hydrogen Sulfide
   Thioether + O-Succinyl-L-homoserine ⇌ Succinate + Homocysteine  (cytosol)
   Genes: pra:PALO_08685

27. Atp:L-Selenomethione S-Adenosyltransferase, EC 2.5.1.6
   Selenomethionine + H2O + ATP ⇌ Se-Adenosylselenomethionine + Phosphate + PPi + H+  (cytosol)
   Genes: pra:PALO_04995 or pra:PALO_05540 or pra:PALO_03760

28. N-Acetylmuramoyl-Ala amidohydrolase, EC 3.5.1.28
   N-Acetylmuramoyl-Ala + H2O ⇌ N-Acetyl-D-muramoate + L-Alanine  (cytosol)
   Genes: cbol:CGC65_22710 or sld:T261_1060 or pra:PALO_09310 or bmyo:BG05_815 or micg:GJV80_20440 or bmq:BMQ_3037

29. Protein biosynthesis
   0.5 L-Alanine + 0.25 L-Arginine + 0.5 L-Asparagine + 0.5 L-Aspartate + 0.05 L-Cysteine + 0.25 L-Glutamine + 0.5 L-Glutamate + 0.5 Glycine + 0.05 L-Histidine + 0.5 L-Isoleucine + 0.5 L-Leucine + 0.5 L-Lysine + 0.25 L-Methionine + 0.5 L-Phenylalanine + 0.25 L-Proline + 0.5 L-Serine + 0.5 L-Threonine + 0.05 L-Tryptophan + 0.25 L-Tyrosine + 0.5 L-Valine + H2O + 20 ATP → Protein biosynthesis + 20 ADP + 20 Phosphate  (cytosol)

30. Biomass Reaction
   0.4 Protein biosynthesis + 0.15 RNA transcription + 0.05 DNA replication + 0.05 Lipid + 0.2 Cell Wall polymer + 0.2 Cofactor Pool + 20 H2O + 20 ATP → Biomass + 20 ADP + 20 Phosphate  (cytosol)

31. Protein synthesis (B. subtilis)
   0.4928 L-Glutamate + 0.7723 Glycine + 0.5051 L-Alanine + 0.6114 L-Lysine + 0.2801 L-Aspartate + 0.3653 L-Arginine + 0.4928 L-Glutamine + 0.4091 L-Serine + 0.2145 L-Methionine + 0.1028 L-Tryptophan + 0.3329 L-Phenylalanine + 0.2097 L-Tyrosine + 0.1073 L-Cysteine + 0.6555 L-Leucine + 0.1546 L-Histidine + 0.3041 L-Proline + 0.2801 L-Asparagine + 0.5807 L-Valine + 0.3526 L-Threonine + 0.5107 L-Isoleucine ⇌ Protein  (cytosol)

32. L-Leucyl-tRNA:protein leucyltransferase, EC 2.3.2.6
   Protein + L-Leucyl-tRNA ⇌ L-Leucyl-protein + tRNA  (cytosol)
   Genes: pra:PALO_11240

33. rxn05787
   Protein ⇌ L-Glutamyl-tRNA-Glu  (cytosol)

34. L Glutamate Trna Glu Ligase Amp Forming
   33 ATP + 26 L-Glutamate + 12 tRNA-Glu ⇌ 22 PPi + 43 AMP + 39 H+ + 6 L-Glutamyl-tRNA-Glu  (cytosol)

35. 4,4'-Diapophytoene:Fad Oxidoreductase, EC 1.3.8.2
   (4E,6E,8E,10E,12E,14E,16E,18E,20E)-2,6,10,15,19,23-hexamethyltetracosa-2,4,6,8,10,12,14,16,18,20,22-undecaene + 4 FADH2 → 4 FAD + Dehydrosqualene  (cytosol)
   Genes: mgg:MPLG2_2121

36. Udp Glucose Nad 6 Oxidoreductase
   H2O + NAD + UDP-glucose → NADH + 4 H+ + UDPglucuronate  (cytosol)
   Genes: pra:PALO_07775

37. dTDPglucose 4-epimerase, EC 5.1.3.2
   dTDPglucose ⇌ dTDP-galactose  (cytosol)
   Genes: pra:PALO_10215 or fil:BN1229_v1_1398

38. Citrate Oxaloacetate-Lyase (Forming Acetate From The Pro-S Carboxymethyl Group Of Citrate), EC 4.1.3.6
   Citrate ⇌ Acetate + Oxaloacetate  (cytosol)
   Genes: pra:PALO_01395

39. O3-Acetyl-L-serine acetate-lyase (adding hydrogen sulfide), EC 2.5.1.47, 2.5.1.49
   H2S2O3 + O-Acetyl-L-serine + trdrd ⇌ Acetate + H+ + Sulfite + L-Cysteine + trdox  (cytosol)
   Genes: pra:PALO_06230 or pfla:Pflav_073950

40. O-Succinylhomoserine (Thiol)-Lyase, EC 2.5.1.48
   L-Cysteine + O-Succinyl-L-homoserine → Cystathionine + Succinate + H+  (cytosol)
   Genes: pra:PALO_08685

41. Cyanoglycoside glucohydrolase, EC 3.2.1.21
   Cyanoglycoside + H2O ⇌ Cyanohydrin + D-Glucose  (cytosol)
   Genes: now:GBF35_11770 or pra:PALO_06090 or noa:BKM31_32915

42. B-Galactosidase, EC 3.2.1.108, 3.2.1.23
   Galactose + D-Glucose → LACT + H2O  (cytosol)
   Genes: pra:PALO_02445 or ttm:Tthe_1930

43. Purine-Nucleoside:Phosphate Ribosyltransferase, EC 2.4.2.1
   Purine + Ribose 1-phosphate → Nebularine + Phosphate  (cytosol)
   Genes: pra:PALO_02355

44. Dolichyl-Diphosphooligosaccharide:Protein-L-Asparagine Oligopolysaccharidotransferase, EC 2.4.1.119, 2.4.99.18
   Protein asparagine + Oligosaccharide-PP-Dol ⇌ Glycoprotein with the oligosaccharide chain attached by N-glycosyl linkage to protein L-asparagine + Dolichyl diphosphate  (cytosol)
   Genes: nfn:NFRAN_1376

45. Starch Synthase, EC 2.4.1.21
   ADPglucose ⇌ ADP + Amylose  (cytosol)
   Genes: hah:Halar_1611 or pra:PALO_07615

46. 1,4-alpha-glucan branching enzyme / starch branching enzyme class II (SBE2-1), EC 2.4.1.18
   2 Amylose ⇌ Starch  (cytosol)
   Genes: pra:PALO_11360 or pra:PALO_05380

47. [matodextrin has been excluded, C unbalanced]beta-amylase (BMY1) / 1,4-alpha-D-glucan maltohydrolase, EC 3.2.1.2
   H2O + Starch ⇌ Maltose  (cytosol)
   Genes: pra:PALO_05370 or pra:PALO_07780 or lah:LA20533_00425

48. Alpha-Amylase, Amy3, Putative / 1,4-Alpha-D-Glucan Glucanohydrolase, Putative, EC 3.2.1.1
   Starch ⇌ Dextrin  (cytosol)
   Genes: pra:PALO_05370 or lah:LA20533_00425

49. ADP Glucose Pyrophosphorylase, EC 2.7.7.27
   50 ATP + 50 Glucose-1-phosphate ⇌ 50 ADP + 50 PPi + Starch  (cytosol)

50. [enzyme]-S-sulfanylcysteine:tRNA-uridine sulfurtransferase(ATP-hydrolysing), EC 2.8.1.4
   tRNA uridine + C15812 + ATP ⇌ C15811 + tRNA containing s2U + PPi + AMP  (cytosol)
   Genes: pra:PALO_05350

51. tRNA uridine 5-carboxymethylaminomethyl modification
   tRNA containing s2U + Glycine + 5-Formyltetrahydrofolate + AH2 ⇌ tRNA containing cnm5s2U + H2O + Tetrahydrofolate + A  (cytosol)
   Genes: mta:Moth_2519 or alus:STSP2_00322 or coh:EAV92_19540 or bbay:A4V04_10485

52. Nadph:Acceptor Oxidoreductase, EC 1.6.99.1
   NADPH + H+ + A ⇌ NADP + AH2  (cytosol)
   Genes: paef:R50345_16785

53. Cyclohexa 1 5 Diene 1 Carbonyl Coa Acceptor Oxidoreductase Aromatizing Atp Forming
   Benzoyl-CoA + 2 H2O + 2 ATP + AH2 ⇌ Cyclohexa-1,5-dienecarbonyl-CoA + 2 Phosphate + A  (cytosol)
   Genes: rpa:RPA0659

54. Plastoquinol:oxidized-plastocyanin oxidoreductase, EC 1.10.9.1
   Plastoquinol-9 + 2 Oxidized plastocyanin ⇌ Plastoquinone A + 2 Reduced plastocyanin + 2 H+  (cytosol)
   Genes: theu:HPC62_06390 or nsr:NS506_02730

55. Plastoquinol:oxidized-plastocyanin oxidoreductase, EC 1.10.9.1
   Plastoquinol-1 + 2 Oxidized plastocyanin ⇌ Plastoquinone-1 + 2 H+ + 2 Reduced plastocyanin  (cytosol)
   Genes: theu:HPC62_06390 or nsr:NS506_02730

56. Dolichyl-phosphate-D-mannose:protein O-D-mannosyltransferase, EC 2.4.1.109
   Protein serine + Dolichyl phosphate D-mannose ⇌ O-D-Mannosylprotein + H+ + Dolichyl phosphate  (cytosol)
   Genes: pra:PALO_08165

57. Methanol Hydrogen Peroxide Oxidoreductase, EC 1.11.1.21, 1.11.1.6, 1.11.1.7
   Methanol + H2O2 → Formaldehyde + 2 H2O  (cytosol)
   Genes: pra:PALO_10120

58. UDP-glucose:ditrans,octacis-undecaprenyl-phosphate glucose phosphotransferase, EC 2.7.8.31
   (2Z,6Z,10Z,14Z,18Z,22Z,26Z,30Z,34E,38E)-3,7,11,15,19,23,27,31,35,39,43-undecamethyltetratetraconta-2,6,10,14,18,22,26,30,34,38,42-undecaen-1-yl phosphate + UDP-glucose ⇌ alpha-D-Glucopyranosyl-diphospho-ditrans,octacis-undecaprenol + UMP  (cytosol)
   Genes: bxy:BXY_01710 or saci:Sinac_5390

59. TECA4S
   30 UDP-N-acetyl-D-galactosamine + H2O + 30 UDP-glucose ⇌ tcam + 30 UDP + 30 H+ + 30 UMP  (cytosol)

60. Minor Teichoic Acid Synthesis (N=30)
   30 H2O + 30 UDP-glucose + 30 UDP-N-acetyl-D-galactosamine ⇌ tcam + 30 UDP + 60 H+ + 30 UMP  (cytosol)

61. Fructokinase, EC 2.7.1.1, 2.7.1.4
   ATP + D-Fructose ⇌ ADP + H+ + D-fructose-6-phosphate  (cytosol)
   Genes: pra:PALO_10975

62. diphosphate:D-fructose-6-phosphate 1-phosphotransferase, EC 2.7.1.90
   PPi + D-fructose-6-phosphate → ADP + Phosphate + D-fructose-1,6-bisphosphate  (cytosol)
   Genes: pra:PALO_10155 or pra:PALO_05490

63. CTP: 2-C-Methyl-D-erythritol 4-phosphate cytidylyltransferase, EC 2.7.7.60
   PPi + 4--cytidine5-diphospho-2-C-methyl-D-erythritol → ADP + CTP + 2-C-methyl-D-erythritol4-phosphate  (cytosol)
   Genes: pra:PALO_08795

64. CTP,CTP,ATP:tRNA cytidylyl,cytidylyl,adenylyltransferase, EC 2.7.7.72
   tRNA precursor + ATP + 2 CTP ⇌ tRNA with a 3' CCA end + 3 PPi  (cytosol)
   Genes: gfo:GFO_2283

65. ATP:tRNA adenylyltransferase, EC 2.7.7.72
   tRNA with a 3' CC + ATP ⇌ PPi + H+ + tRNA with a 3' CCA end  (cytosol)
   Genes: gfo:GFO_2283

66. CTP:tRNA cytidylyltransferase, EC 2.7.7.72
   CTP + tRNA precursor ⇌ tRNA with a 3' cytidine + PPi  (cytosol)
   Genes: gfo:GFO_2283

67. CTP:tRNA cytidylyltransferase, EC 2.7.7.72
   CTP + tRNA with a 3' cytidine ⇌ tRNA with a 3' CC + PPi + H+  (cytosol)
   Genes: gfo:GFO_2283

68. RNA transcription
   0.5 CTP + 0.5 UTP + 2 ATP + 0.5 GTP + H2O → RNA transcription + 2 ADP + 2 Phosphate + PPi  (cytosol)

69. biotin carboxylase, EC 6.3.4.14
   ATP + H2CO3 + Holo-[carboxylase] ⇌ Carboxybiotin-carboxyl-carrier protein + ADP + Phosphate + H+  (cytosol)
   Genes: pra:PALO_02370

70. Nicotinate Nucleotide Pyrophosphate Phosphoribosyltransferase Carboxylating
   3 Quinolinate + H+ + 5 PRPP → 13 CO + 6 PPi + 3 Nicotinate ribonucleotide  (cytosol)
   Genes: pra:PALO_06305

71. Cellulose Synthase (Udp-Forming), EC 2.4.1.12
   UDP-glucose ⇌ Cellulose + UDP  (cytosol)
   Genes: kpr:KPR_5020

72. R06200, EC 3.2.1.4, 3.2.1.91
   H2O + 2 Cellulose ⇌ CELB  (cytosol)
   Genes: lpil:LIP_2120

73. Glucose 6-Phosphate Dehydrogenase (G6P-A), EC 1.1.1.49
   NADP + 6-O-phosphonato-alpha-D-glucopyranose ⇌ NADPH + H+ + 6-phospho-D-glucono-1-5-lactone  (cytosol)
   Genes: pra:PALO_03170

74. rxn03282, EC 1.1.1.1
   5beta-Cholestane-3alpha,7alpha,26-triol + NAD ⇌ 3alpha,7alpha-Dihydroxy-5beta-cholestan-26-al + NADH + H+  (cytosol)
   Genes: reh:H16_B1699 or wei:EQG49_11970

75. cyanophycinase, EC 3.4.15.6
   2 [L-Asp(4-L-Arg)]n+1 + H2O ⇌ (2S)-2-{[(3S)-3-azaniumyl-3-carboxylatopropanoyl]amino}-5-{[azaniumyl(imino)methyl]amino}pentanoate + Cyanophycin  (cytosol)
   Genes: leif:HF024_18220

76. Monocarboxylic acid amide amidohydrolase, EC 3.5.1.4
   Monocarboxylic acid amide + H2O ⇌ NH3 + Carboxylic acid  (cytosol)
   Genes: bsed:DN745_04490 or lagg:B0E33_10030

77. R05617_c
   14 Farnesylfarnesylgeraniol + 37 1-4-Dihydroxy-2-naphthoate ⇌ 27 CO2 + 14 PPi + 135 H+ + 47 2dmmq7  (cytosol)
   Genes: pra:PALO_01260

78. tRNA-guanine:queuine tRNA-ribosyltransferase, EC 2.4.2.29
   Base Q + tRNA guanine ⇌ tRNA queuine + Guanine  (cytosol)
   Genes: pra:PALO_06430

79. 2-dehydro-L-idonate:NADP+ 5-oxidoreductase, EC 1.1.1.274
   2-Dehydro-D-galactonate + NADP ⇌ 2,5-diketo-D-gluconate + NADPH + H+  (cytosol)
   Genes: pra:PALO_00445

80. 4-(phosphonooxy)threonine:NAD oxidoreductase, EC 1.1.1.262
   NAD + 4-(Phosphonooxy)-threonine → NADH + CO2 + 3-Amino-2-oxopropyl phosphate  (cytosol)
   Genes: rhj:HZY79_12550

81. Histidinol dehydrogenase, EC 1.1.1.23
   H2O + 2 NAD + L-Histidinol ⇌ 2 NADH + 3 H+ + L-Histidine  (cytosol)
   Genes: pra:PALO_05210

82. L-lysine:[tRNA(Ile2)]-cytidine34 ligase (AMP-forming), EC 6.3.4.19
   [tRNA(Ile2)]-cytidine34 + ATP + L-Lysine ⇌ [tRNA(Ile2)]-lysidine34 + H2O + PPi + AMP  (cytosol)
   Genes: pra:PALO_09225

83. L-1-Pyrroline-3-hydroxy-5-carboxylate:NAD+ oxidoreductase, EC 1.5.1.12
   2 H2O + NAD + 3-Hydroxy-L-1-pyrroline-5-carboxylate → (2S,4R)-2-amino-4-hydroxypentanedioate + NADH + ADP  (cytosol)
   Genes: rcp:RCAP_rcc02647

84. L-1-Pyrroline-3-hydroxy-5-carboxylate:NADP+ oxidoreductase, EC 1.5.1.12
   2 H2O + NADP + 3-Hydroxy-L-1-pyrroline-5-carboxylate → NADPH + ADP + (2S,4R)-2-amino-4-hydroxypentanedioate  (cytosol)
   Genes: rcp:RCAP_rcc02647

85. Aconitate Hydratase, Glyoxysome, EC 4.2.1.3
   Citrate ⇌ Isocitrate  (cytosol)
   Genes: pra:PALO_05685

86. glutathione-disulfide reductase, EC 1.8.1.7
   NADH + H+ + Oxidized glutathione ⇌ NAD + 2 GSH  (cytosol)
   Genes: llm:llmg_2331

87. stearoyl-1-acylglycerol-3-phosphate O-acyltransferase, EC 2.3.1.51
   strcoa + 1-octadecanoyl-sn-glycerol 3-phosphate + H+ ⇌ 1,2-dioctadecanoyl-sn-glycerol 3-phosphate + CoA  (cytosol)

88. cardiolipin hydrolase (periplasm, n-C18:0)
   cardiolipin tetraoctadecanoyl + H2O ⇌ Phosphatidylglycerol dioctadecanoyl + 1,2-dioctadecanoyl-sn-glycerol 3-phosphate  (cytosol)

89. Phospholipase A1 (phosphatidate, n-C18:0) (periplasm), EC 3.1.1.32
   H2O + 1,2-dioctadecanoyl-sn-glycerol 3-phosphate ⇌ ocdca + 2-octadecanoyl-sn-glycerol 3-phosphate + H+  (cytosol)

90. rxn11308
   ATP + 9 NAD + 9 CoA + 9 FAD + ocdca → 9 NADH + PPi + AMP + 9 Acetyl-CoA + 9 H+ + 9 FADH2  (cytosol)

91. acetyl-CoA:phosphinothricin N-acetyltransferase, EC 2.3.1.183
   L-2-Amino-4-(hydroxymethylphosphinyl)butanoate + Acetyl-CoA ⇌ N-Acetylphinothricin + CoA + H+  (cytosol)
   Genes: svc:STVA_27230

92. b-ketoacyl synthetase (n-C14:0)
   12 NADPH + Acetyl-CoA + 17 H+ + 6 Malonyl-CoA → 5 H2O + 12 NADP + 7 CoA + 6 CO2 + Myristic acid  (cytosol)

93. Phospholipase A2 (phosphatidate, n-C14:0) (periplasm), EC 3.1.1.4
   H2O + 1,2-ditetradecanoyl-sn-glycerol 3-phosphate ⇌ Myristic acid + 1-tetradecanoyl-sn-glycerol 3-phosphate + 2 H+  (cytosol)

94. Lysophospholipase L1 (2-acylglycerophosphotidate, n-C14:0) (periplasm), EC 3.1.1.5
   H2O + 1-tetradecanoyl-sn-glycerol 3-phosphate ⇌ H+ + Glycerol-3-phosphate + Myristic acid  (cytosol)

95. Phosphatidylglycerol synthase (n-C16:0), EC 2.7.8.5
   Glycerol-3-phosphate + CDP-1,2-dihexadecanoylglycerol ⇌ CMP + Phosphatidylglycerophosphate dihexadecanoyl  (cytosol)

96. Lipid composition
   0.005 Phosphatidylglycerophosphate ditetradecanoyl + 0.005 Phosphatidylglycerophosphate dihexadecanoyl + 0.005 Phosphatidylglycerol dioctadecanoyl + 0.005 Diglucosyl-1,2 dipalmitoylglycerol + 0.005 Diglucosyl-1,2 dimyristoylglycerol + 0.005 Monoglucosyl-1,2 dipalmitoylglycerol + 0.005 Monoglucosyl-1,2 dimyristoylglycerol → Lipid  (cytosol)

97. Phosphatidylglycerol synthase (n-C14:0), EC 2.7.8.5
   Glycerol-3-phosphate + CDP-1,2-ditetradecanoylglycerol ⇌ CMP + Phosphatidylglycerophosphate ditetradecanoyl  (cytosol)

98. Lysophospholipase L2 (2-acylglycerophosphotidate, n-C18:0), EC 3.1.1.5
   H2O + 2-octadecanoyl-sn-glycerol 3-phosphate ⇌ 2 H+ + Glycerol-3-phosphate + ocdca  (cytosol)

99. Cofactor Pool
   0.005 BIOT + 0.005 PAN + 0.005 Pyridoxol + 0.005 Folate + 0.005 Nicotinamide + 0.005 ABEE + 0.005 Riboflavin + 0.005 Thiamin + 0.005 Co2+ + 0.005 Mn2+ + 0.005 Mg + 0.005 Na+ + 0.005 Ca2+ + 0.005 Fe2+ + 0.005 K+ + 0.005 Cl- + 0.005 Acetyl-CoA + 0.0005 CoA + 0.0005 FAD + 0.005 NAD + 0.005 NADH + 0.005 NADP + 0.005 NADPH + 0.005 ATP + 0.005 ADP + 0.5 Phosphate + 0.005 PPi + 0.005 GTP + 0.005 GDP → Cofactor Pool  (cytosol)

100. cardiolipin synthase (periplasmic, n-C18:0)
   2 Phosphatidylglycerol dioctadecanoyl ⇌ Glycerol + cardiolipin tetraoctadecanoyl  (cytosol)

101. Biotin Synthase
   Dethiobiotin + 2 S ⇌ H+ + BIOT + H2S  (cytosol)

102. 3-isopropylmalate dehydrogenase
   NAD + 2-Isopropylmalate → NADH + CO2 + 4MOP  (cytosol)

103. diacylglycerol kinase (n-C14:0), EC 2.7.1.107
   1,2-Diacyl-sn-glycerol ditetradecanoyl + ATP ⇌ 1,2-ditetradecanoyl-sn-glycerol 3-phosphate + ADP  (cytosol)

104. CDP-Diacylglycerol pyrophostatase (n-C14:0), EC 3.6.1.26
   CDP-1,2-ditetradecanoylglycerol + H2O ⇌ CMP + H+ + 1,2-ditetradecanoyl-sn-glycerol 3-phosphate  (cytosol)

105. Teichoic acid biosynthesis
   CDPglycerol + N-Acetyl-beta-D-mannosaminyl-1,4-N-acetyl-D- glucosaminyldiphosphoundecaprenol → Teichoic acid + CMP  (cytosol)

106. Gram positive cell wall biosynthesis
   1.5 generic peptidoglycan (mass) + 0.05 Teichoic acid → Cell Wall polymer  (cytosol)

107. Ferrochelatase, mitochondrial
   Protoporphyrin ⇌ Heme  (cytosol)

108. CDP diacylglycerol inositon 3-phosphatidyltransferase
   CDP-1,2-dihexadecanoylglycerol + L-Inositol ⇌ 1-Phosphatidyl-myo-inositol + CMP + H+  (cytosol)

109. phospholipase C
   H2O + 1-Phosphatidyl-myo-inositol ⇌ H+ + Inositol 1-phosphate + 1,2-Diacyl-sn-glycerol dihexadecanoyl  (cytosol)

110. palmitoyl-UDP-glucosyltransferase (monoglucosyl)
   1,2-Diacyl-sn-glycerol dihexadecanoyl + UDP-glucose ⇌ UDP + Monoglucosyl-1,2 dipalmitoylglycerol  (cytosol)

111. palmitoyl-UDP-glucosyltransferase (diglucosyl)
   Monoglucosyl-1,2 dipalmitoylglycerol + UDP-glucose ⇌ Diglucosyl-1,2 dipalmitoylglycerol + UDP  (cytosol)

112. myristoyl-UDP-glucosyltransferase (monoglucosyl)
   UDP-glucose + 1,2-Diacyl-sn-glycerol ditetradecanoyl ⇌ Monoglucosyl-1,2 dimyristoylglycerol + UDP  (cytosol)

113. myristoyl-UDP-glucosyltransferase (diglucosyl)
   UDP-glucose + Monoglucosyl-1,2 dimyristoylglycerol ⇌ Diglucosyl-1,2 dimyristoylglycerol + UDP  (cytosol)

114. Sodium Pump, EC 3.6.3.9, 7.2.2.l
   3 Na+ [extracellular] + H2O [extracellular] + ATP [cytosol] + 2 K+ [extracellular] ⇌ 3 Na+ [cytosol] + ADP [cytosol] + Phosphate [cytosol] + H+ [cytosol] + 2 K+ [cytosol]

115. acyl-CoA:malonyl-CoA C-acyltransferase (decarboxylating, oxoacyl-, EC 2.3.1.161
   Dihydromonacolin L → 11 NADPH + S-Adenosyl-L-methionine + Acetyl-CoA + 10 H+ + 8 Malonyl-CoA  (cytosol)

116. S-adenosyl-L-methionine:rRNA (guanine-N2-)-methyltransferase, EC 2.1.1.171, 2.1.1.172, 2.1.1.173
   rRNA + S-Adenosyl-L-methionine ⇌ rRNA containing N2-methylguanine + S-Adenosyl-homocysteine  (cytosol)
   Genes: pra:PALO_01940 or pra:PALO_00735 or dsf:UWK_00711 or pra:PALO_03790 or tpaf:A3L08_04205 or lxy:O159_26620

117. S-Adenosyl-L-methionine:tRNA (guanine-N1-)-methyltransferase
   tRNA guanine + S-Adenosyl-L-methionine ⇌ tRNA containing N1-methylguanine + S-Adenosyl-homocysteine + H+  (cytosol)
   Genes: pra:PALO_03905

118. S-adenosyl-L-methionine:rRNA (guanine-N1-)-methyltransferase, EC 2.1.1.187, 2.1.1.188, 2.1.1.51
   S-Adenosyl-L-methionine + rRNA ⇌ rRNA containing N1-methylguanine + S-Adenosyl-homocysteine  (cytosol)
   Genes: pra:PALO_03295

119. Octanoyl [Acp] Sulfur Sulfurtransferase
   2 S + S-Adenosyl-L-methionine + Octanoyl-ACP ⇌ L-Methionine + H+ + 5'-Deoxyadenosine + Lipoyl-ACP  (cytosol)
   Genes: pra:PALO_07365

120. Protein N6 Octanoyl Lysine Sulfur Sulfurtransferase
   S-Adenosyl-L-methionine + 2 S + Protein N6-(octanoyl)lysine ⇌ L-Methionine + H+ + 5'-Deoxyadenosine + Protein N6-(lipoyl)lysine  (cytosol)
   Genes: pra:PALO_07365

121. anaerobic magnesium-protoporphyrin IX monomethyl ester cyclase, EC 1.21.98.3
   H2O + 3 S-Adenosyl-L-methionine + Mg-Protoporphyrin IX 13-monomethyl ester ⇌ 3 L-Methionine + 4 H+ + 3 5'-Deoxyadenosine + Divinylprotochlorophyllide  (cytosol)

122. lipoate synthase
   2 S-Adenosyl-L-methionine + Octanoyl-ACP ⇌ 2 L-Methionine + 2 5'-Deoxyadenosine + Lipoyl-ACP  (cytosol)

123. rxn45360_c
   H2O + Dichloroacetate ⇌ Glyoxalate + 2 H+ + 2 Cl-  (cytosol)

124. Peptidoglycan synthesis
   Undecaprenyl-diphospho-N-acetylmuramoyl-(N-acetylglucosamine)-L-alanyl-gamma-D-glutamyl-L-lysyl-D-alanyl-D-alanine + Undecaprenyl-diphospho-N-acetylmuramoyl--N-acetylglucosamine-L-ala-D-glu-meso-2-6-diaminopimeloyl-D-ala-D-ala + 4 ATP + H2O → generic peptidoglycan (mass) + Bactoprenyl diphosphate + 0.5 D-Alanine + 4 ADP + 4 Phosphate  (cytosol)

125. DNA replication
   dATP + 0.5 dCTP + TTP + 0.5 dGTP + 4 ATP + H2O → DNA replication + 4 ADP + 4 Phosphate + PPi  (cytosol)

126. rxn06477
   Cycloartenol ⇌ Zymosterol  (cytosol)

127. rxn03190, EC 1.1.1.170, 1.1.1.270, 1.14.13.72
   Zymosterol + 2 CO2 → 6 NADPH + 6 O2 + 6 H+  (cytosol)

Genes: gba:J421_2715, aua:M673_11680, wsu:WS0344, mbu:Mbur_1899, rpc:RPC_3308, din:Selin_2550, scl:sce1764, pcay:FRD00_14370, pra:PALO_02445, ttm:Tthe_1930, rop:ROP_09870, dvn:HQ394_03370, aol:S58_11700, brk:CWS35_01960, nio:NITINOP_1277, pra:PALO_10255, aab:A4R43_12615, barc:AOA65_1904, tye:THEYE_A0988, hut:Huta_2228, vai:BU251_04515, thg:TCELL_1277, pra:PALO_04850, dru:Desru_3401, mac:MA_1652, ctm:Cabther_A0150, fki:FK004_05220, dat:HRM2_16600, pra:PALO_01470, pra:PALO_01465, pra:PALO_01940, pra:PALO_00735, dsf:UWK_00711, pra:PALO_03790, tpaf:A3L08_04205, lxy:O159_26620, sgn:SGRA_0649, cgrn:4412665_01849, pri:PRIO_2916, pra:PALO_04445, kst:KSMBR1_2007, dal:Dalk_2742, pra:PALO_03055, rum:CK1_05510, gfo:GFO_2283, pra:PALO_03595, pbo:PACID_12430, pra:PALO_04265, pra:PALO_07200, pra:PALO_11125, pra:PALO_11255, hhy:Halhy_4875, cqf:GBG65_17490, pra:PALO_07300, pra:PALO_07260, pad:TIIST44_10950, pra:PALO_03905, pra:PALO_04210, pra:PALO_04205, pra:PALO_00610, pra:PALO_00605, pra:PALO_06100, pra:PALO_08685, pra:PALO_04995, pra:PALO_05540, pra:PALO_03760, pra:PALO_11360, pra:PALO_05380, cbol:CGC65_22710, sld:T261_1060, pra:PALO_09310, bmyo:BG05_815, micg:GJV80_20440, bmq:BMQ_3037, mgg:MPLG2_2121, pra:PALO_07775, pra:PALO_10215, fil:BN1229_v1_1398, pra:PALO_01395, now:GBF35_11770, pra:PALO_06090, noa:BKM31_32915, dts:BI380_23280, pra:PALO_02355, svc:STVA_27230, mta:Moth_2519, alus:STSP2_00322, coh:EAV92_19540, bbay:A4V04_10485, pra:PALO_05370, pra:PALO_07780, lah:LA20533_00425, nfn:NFRAN_1376, hah:Halar_1611, pra:PALO_07615, pra:PALO_05350, pra:PALO_10155, pra:PALO_05490, pra:PALO_11240, theu:HPC62_06390, nsr:NS506_02730, paef:R50345_16785, pra:PALO_08165, pra:PALO_10120, bxy:BXY_01710, saci:Sinac_5390, pra:PALO_10975, pra:PALO_06230, pfla:Pflav_073950, pra:PALO_08795, pra:PALO_02370, pra:PALO_06305, kpr:KPR_5020, pra:PALO_03170, sta:STHERM_c19760, reh:H16_B1699, wei:EQG49_11970, leif:HF024_18220, pra:PALO_07365, rpa:RPA0659, bsed:DN745_04490, lagg:B0E33_10030, pra:PALO_01260, pra:PALO_06430, pra:PALO_00445, rhj:HZY79_12550, lpil:LIP_2120, pra:PALO_03295, pra:PALO_05210, pra:PALO_09225, rcp:RCAP_rcc02647, pra:PALO_05685, llm:llmg_2331